A KEGG organism pathway
Organism: Sphingobium fuliginis ATCC 27551 (Prokaryotes > Bacteria > Alphaproteobacteria > Sphingobium)
The steps and any description are KEGG's general ones. This genome's genes are matched to them by orthology.
Only part of this genome's gene assignments is listed here.

Reactions:
- L-Gulonate <=> L-Gulono-1,4-lactone. L-Gulono-1,4-lactone + H2O <=> L-Gulonate (R02933, EC 3.1.1.17). Catalysed by gluconolactonase: FIL70_05405, FIL70_06395, FIL70_20590, FIL70_21560, FIL70_23335.
- UDP-glucuronate <=> UDP-D-galacturonate (R01385, EC 5.1.3.6). Catalysed by UDP-glucuronate 4-epimerase: FIL70_17605.
- D-Glucuronolactone <=> D-Glucarate. D-Glucuronolactone + NAD+ + 2 H2O <=> D-Glucarate + NADH + H+ (R02957, EC 1.2.1.3). Catalysed by aldehyde dehydrogenase (NAD+): FIL70_06385.
- 2,5-Dioxopentanoate <=> 2-Oxoglutarate. 2,5-Dioxopentanoate + NADP+ + H2O <=> 2-Oxoglutarate + NADPH + H+ (R00264, EC 1.2.1.3). Catalysed by aldehyde dehydrogenase (NAD+): FIL70_06385.
- 5-Dehydro-4-deoxy-D-glucarate <=> 2-Hydroxy-3-oxopropanoate + Pyruvate. 5-Dehydro-4-deoxy-D-glucarate <=> Pyruvate + 2-Hydroxy-3-oxopropanoate (R02754, EC 4.1.2.20). Catalysed by 2-dehydro-3-deoxyglucarate aldolase: FIL70_00705.
- 2-Hydroxy-3-oxopropanoate + Pyruvate <=> 2-Dehydro-3-deoxy-D-glucarate (R03277, EC 4.1.2.20). Catalysed by 2-dehydro-3-deoxyglucarate aldolase: FIL70_00705.

The pathway described above: Ascorbate and aldarate metabolism - Sphingobium fuliginis ATCC 27551
KEGG pathway sufl00053
Class: Metabolism > Carbohydrate metabolism

Modules complete in this genome:
- UDP-GlcA/GalA biosynthesis, UDP-Glc => UDP-GlcA => UDP-GalA (M00999)
